Phosphatidylethanolamine Biosynthesis PE(20:4(5Z,8Z,11Z,14Z)-OH(20)/15:0) (SMP0127464, PW129083)

Organism: Homo sapiens
Category: Metabolic

Summary
Phosphatidylethanolamines (PE) are a class of phospholipids that incorporate a phosphoric acid headgroup into a diacylglycerol backbone. They are the second most abundant phospholipid in eukaryotic cell membranes, and contrary to phosphatidylcholine, it is concentrated with phosphatidylserine in the cell membrane's inner leaflet. In Homo sapiens, there exist two phosphatidylethanolamine biosynthesis pathways. In the visualization, all enzymes that are dark green in colour are membrane-localized. The first pathway synthesizes phosphatidylethanolamine from ethanolamine via the Kennedy pathway. First, the cytosol-localized enzyme choline/ethanolamine kinase catalyzes the conversion of choline into phosphocholine. Second, choline-phosphate cytidylyltransferase, localized to the endoplasmic reticulum membrane, catalyzes the conversion of phosphocholine to CDP-choline. Last, choline/ethanolaminephosphotransferase catalyzes phosphatidylcholine biosynthesis from CDP-choline. It requires either magnesium or manganese ions as cofactors. Phosphatidylethanolamine is also synthesized from phosphatidylserine at the mitochondrial inner membrane by phosphatidylserine decarboxylase. Phosphatidylserine, itself, is synthesized using a base-exchange reaction with phosphatidylcholine. This reaction is catalyzed by phosphatidylserine synthase which is located in the endoplasmic reticulum membrane.

Reactions among these elements
1. Ethanolamine + Adenosine triphosphate => O-Phosphoethanolamine + Adenosine diphosphate + Hydrogen Ion; catalysed by Choline/ethanolamine kinase (CHKA)
2. Cytidine triphosphate + O-Phosphoethanolamine => Pyrophosphate + CDP-ethanolamine; catalysed by Ethanolamine-phosphate cytidylyltransferase (PCYT2)

Proteins
Choline/ethanolamine kinase (CHKB, Q9Y259); Ethanolamine-phosphate cytidylyltransferase (PCYT2, Q99447); PhosphatidylSerine SYnthase; Choline/EthanolaminePhosphoTransferase

Genes in the diagram
CHKA, PTDSS1, PISD, CEPT1

Metabolites
Adenosine diphosphate; Adenosine triphosphate; Carbon dioxide; CDP-ethanolamine; Choline; Cytidine monophosphate; Cytidine triphosphate; Ethanolamine; Hydrogen Ion; L-Serine; O-Phosphoethanolamine; Phosphatidylcholine; Pyrophosphate

References
PMID 22791820, PMID 10893425, PMID 19915674, PMID 1618328, PMID 16554811, PMID 15489334, PMID 9083101, PMID 14702039